Cardiolipin Biosynthesis CL(18:0/18:0/18:3(6Z,9Z,12Z)/20:4(5Z,8Z,11Z,14Z)) (SMP0084423, PW085441)

Organism: Caenorhabditis elegans
Category: Metabolite Pathway / Metabolic

Summary
Cardiolipin (CL) is an important component of the inner mitochondrial membrane where it constitutes about 20% of the total lipid composition. It is essential for the optimal function of numerous enzymes that are involved in mitochondrial energy metabolism (Wikipedia). Cardiolipin biosynthesis occurs mainly in the mitochondria, but there also exists an alternative synthesis route for CDP-diacylglycerol that takes place in the endoplasmic reticulum. This second route may supplement this pathway. All membrane-localized enzymes are coloured dark green in the image. First, dihydroxyacetone phosphate (or glycerone phosphate) from glycolysis is used by the cytosolic enzyme glycerol-3-phosphate dehydrogenase [NAD(+)] to synthesize sn-glycerol 3-phosphate. Second, the mitochondrial outer membrane enzyme glycerol-3-phosphate acyltransferase esterifies an acyl-group to the sn-1 position of sn-glycerol 3-phosphate to form 1-acyl-sn-glycerol 3-phosphate (lysophosphatidic acid or LPA). Third, the enzyme 1-acyl-sn-glycerol-3-phosphate acyltransferase converts LPA into phosphatidic acid (PA or 1,2-diacyl-sn-glycerol 3-phosphate) by esterifying an acyl-group to the sn-2 position of the glycerol backbone. PA is then transferred to the inner mitochondrial membrane to continue cardiolipin synthesis. Fourth, magnesium-dependent phosphatidate cytidylyltransferase catalyzes the conversion of PA into CDP-diacylglycerol. Fifth, CDP-diacylglycerol--glycerol-3-phosphate 3-phosphatidyltransferase synthesizes phosphatidylglycerophosphate (PGP). Sixth, phosphatidylglycerophosphatase and protein-tyrosine phosphatase dephosphorylates PGP to form phosphatidylglycerol (PG). Last, cardiolipin synthase catalyzes the synthesis of cardiolipin by transferring a phosphatidyl group from a second CDP-diacylglycerol to PG.

Reactions and transport
1. NADH + Dihydroxyacetone phosphate + Hydrogen Ion => NAD + Glycerol 3-phosphate; catalysed by Glycerol-3-phosphate dehydrogenase [NAD(+)], cytoplasmic (gpdh-2)
2. Stearoyl-CoA + Glycerol 3-phosphate => Coenzyme A + LPA(18:0/0:0); catalysed by Probable glycerol-3-phosphate acyltransferase, mitochondrial (acl-6)
3. Stearoyl-CoA + LPA(18:0/0:0) => Coenzyme A + PA(18:0/18:0); catalysed by Putative 1-acyl-sn-glycerol-3-phosphate acyltransferase acl-1 (acl-1)
4. Transport: PA(18:0/18:0) [Mitochondrial Outer Membrane] => PA(18:0/18:0) [Mitochondrial Inner Membrane]
5. Cytidine triphosphate + PA(18:0/18:0) => Pyrophosphate + CDP-DG(18:0/18:0); catalysed by Phosphatidate cytidylyltransferase (cdgs-1); EC 2.7.7.41
6. CDP-DG(18:0/18:0) + Glycerol 3-phosphate => Cytidine monophosphate + PGP(18:0/18:0); catalysed by CDP-diacylglycerol--glycerol-3-phosphate 3-phosphatidyltransferase (pgs-1); EC 2.7.8.5
7. Water + PGP(18:0/18:0) => PG(18:0/18:0) + Phosphate; catalysed by Uncharacterized protein (F13D11.3)
8. PG(18:0/18:0) + CDP-DG(18:3(6Z,9Z,12Z)/20:4(5Z,8Z,11Z,14Z)) => Cytidine monophosphate + CL(18:0/18:0/18:3(6Z,9Z,12Z)/20:4(5Z,8Z,11Z,14Z)); catalysed by Probable cardiolipin synthase (CMP-forming) (crls-1)

Linked pathways
Glycolysis via Dihydroxyacetone phosphate

Proteins
Probable glycerol-3-phosphate dehydrogenase 2 (gpdh-2, P34517); Probable cardiolipin synthase (CMP-forming) (crls-1, O01916); Uncharacterized protein (F13D11.3, Q19388); CDP-diacylglycerol--glycerol-3-phosphate 3-phosphatidyltransferase (pgs-1, Q9BL79); Phosphatidate cytidylyltransferase (cdgs-1, P53439); Putative 1-acyl-sn-glycerol-3-phosphate acyltransferase acl-1 (acl-1, Q93841); Probable glycerol-3-phosphate acyltransferase, mitochondrial (acl-6, Q22949)

Metabolites
CDP-DG(18:0/18:0); CDP-DG(18:3(6Z,9Z,12Z)/20:4(5Z,8Z,11Z,14Z)); CL(18:0/18:0/18:3(6Z,9Z,12Z)/20:4(5Z,8Z,11Z,14Z)); Coenzyme A; Cytidine monophosphate; Cytidine triphosphate; Dihydroxyacetone phosphate; Glycerol 3-phosphate; Hydrogen Ion; LPA(18:0/0:0); NAD; NADH; PA(18:0/18:0); PG(18:0/18:0); PGP(18:0/18:0); Phosphate; Pyrophosphate; Stearoyl-CoA; Water

References
PMID 22409430, PMID 28978773, PMID 26121959, PMID 7906398, PMID 9851916, PMID 24449268